A KEGG organism pathway
Organism: Dehalococcoides mccartyi VS (Prokaryotes > Bacteria > Chloroflexota > Dehalococcoides)
Derived from the reference map by orthology, which does not show that the pathway is active here.

[Reaction sequence 1]
(1) L-Aspartate => Iminoaspartate. L-Aspartate + Oxygen <=> Iminoaspartate + Hydrogen peroxide (R00481, EC 1.4.3.16). Catalysed by L-aspartate oxidase: nadB (DhcVS_1164).
(2) Iminoaspartate => Quinolinate. Quinolinate + 2 H2O + Orthophosphate <=> Iminoaspartate + Glycerone phosphate (R04292, EC 2.5.1.72). Catalysed by quinolinate synthase: nadA (DhcVS_1474).
(3) Quinolinate => Nicotinate D-ribonucleotide. Nicotinate D-ribonucleotide + Diphosphate + CO2 <=> Quinolinate + 5-Phospho-alpha-D-ribose 1-diphosphate (R03348, EC 2.4.2.19). Catalysed by nicotinate-nucleotide pyrophosphorylase (carboxylating): nadC (DhcVS_1163).
(4) Nicotinate D-ribonucleotide <=> Deamino-NAD+. ATP + Nicotinate D-ribonucleotide <=> Diphosphate + Deamino-NAD+ (R03005, EC 2.7.7.18). Catalysed by nicotinate-nucleotide adenylyltransferase: nadD (DhcVS_3).
(5) Deamino-NAD+ => NAD+. ATP + Deamino-NAD+ + L-Glutamine + H2O <=> AMP + Diphosphate + NAD+ + L-Glutamate (R00257, EC 6.3.5.1). Catalysed by NAD+ synthase (glutamine-hydrolysing): nadE (DhcVS_940).

[Further reactions]
* Nicotinate D-ribonucleotide <=> Nicotinate. Nicotinate D-ribonucleotide + Diphosphate + ADP + Orthophosphate <=> Nicotinate + 5-Phospho-alpha-D-ribose 1-diphosphate + ATP + H2O + H+ (R01724, EC 6.3.4.21). Catalysed by nicotinate phosphoribosyltransferase: pncB (DhcVS_1200).
* Nicotinate D-ribonucleotide => Nicotinate D-ribonucleoside. Nicotinate D-ribonucleotide + H2O <=> Nicotinate D-ribonucleoside + Orthophosphate (R03346, EC 3.1.3.5). Catalysed by 5'/3'-nucleotidase: surE (DhcVS_703).
* Deamino-NAD+ => Nicotinate D-ribonucleotide. Deamino-NAD+ + H2O <=> AMP + Nicotinate D-ribonucleotide (R03004, EC 3.6.1.9). Catalysed by nucleoside triphosphate diphosphatase: mazG (DhcVS_1519).
* NAD+ => Nicotinamide D-ribonucleotide. NAD+ + H2O <=> AMP + Nicotinamide D-ribonucleotide (R00103, EC 3.6.1.9). Catalysed by nucleoside triphosphate diphosphatase: mazG.
* Nicotinamide D-ribonucleotide <=> NAD+. ATP + Nicotinamide D-ribonucleotide <=> Diphosphate + NAD+ (R00137, EC 2.7.7.18). Catalysed by nicotinate-nucleotide adenylyltransferase: nadD.
* NAD+ => NADP+. ATP + NAD+ <=> ADP + NADP+ (R00104, EC 2.7.1.23). Catalysed by NAD+ kinase: DhcVS_400.
* Nicotinamide D-ribonucleotide => Nicotinamide-beta-riboside. Nicotinamide D-ribonucleotide + H2O <=> Nicotinamide-beta-riboside + Orthophosphate (R02323, EC 3.1.3.5). Catalysed by 5'/3'-nucleotidase: surE.

Name of this pathway: Nicotinate and nicotinamide metabolism - Dehalococcoides mccartyi VS
KEGG pathway dev00760
Class: Metabolism > Metabolism of cofactors and vitamins

[Modules complete in this genome]
* NAD biosynthesis, aspartate => quinolinate => NAD (M00115)
